Arginine and proline metabolism in Eggerthella sp. CAG:298
Subsystem of 1262876.0 (lanl/friendlyNets), a genome-scale metabolic model of Eggerthella sp. CAG:298. It holds 16 reactions and 8 genes.
The model file names no subsystems; reactions are grouped by the subsystem or pathway that their identifiers have in BiGG, VMH, KEGG or MetaCyc, so a group may be only a fragment of its pathway.

1. ATP:L-glutamate 5-phosphotransferase, EC 2.7.2.11
   L-Glutamate + ATP → L-Glutamyl 5-phosphate + ADP  (cytosol)
   Genes: CDD58402.1

2. L-glutamate-5-semialdehyde:NADP+ 5-oxidoreductase (phosphorylating), EC 1.2.1.41
   NADPH + H+ + L-Glutamyl 5-phosphate → L-Glutamate5-semialdehyde + NADP + Phosphate  (cytosol)
   Genes: CDD58403.1

3. L-glutamate 5-semialdehyde dehydratase (spontaneous)
   L-Glutamate5-semialdehyde → H2O + H+ + 1-Pyrroline-5-carboxylate  (cytosol)

4. L-Proline:NADP+ 5-oxidoreductase, EC 1.5.1.2
   NADP + L-Proline ⇌ 1-Pyrroline-5-carboxylate + NADPH + 2 H+  (cytosol)
   Genes: CDD59312.1

5. L-Proline:NAD+ 5-oxidoreductase, EC 1.5.1.2
   NAD + L-Proline ⇌ NADH + 2 H+ + 1-Pyrroline-5-carboxylate  (cytosol)
   Genes: CDD59312.1

6. L-Ornithine:2-oxo-acid aminotransferase, EC 2.6.1.13
   L-Glutamate + L-Glutamate5-semialdehyde → 2-Oxoglutarate + Ornithine  (cytosol)

7. N2-Acetyl-L-ornithine:L-glutamate N-acetyltransferase, EC 2.3.1.35
   N-Acetylornithine + L-Glutamate ⇌ Ornithine + N-Acetyl-L-glutamate  (cytosol)
   Genes: CDD60621.1

8. Carbamoyl-phosphate:L-ornithine carbamoyltransferase, EC 2.1.3.3
   Ornithine + Carbamoylphosphate → Phosphate + H+ + Citrulline  (cytosol)
   Genes: CDD59963.1

9. L-ornithine carboxy-lyase (putrescine-forming), EC 4.1.1.17
   Ornithine + H+ → CO2 + Putrescine  (cytosol)

10. carboxyspermidine:NADP+ oxidoreductase, EC 1.5.1.-, 1.5.1.43
   NADPH + H+ + Putrescine + L-Aspartate4-semialdehyde → H2O + NADP + (2S)-2-amino-5-[(3-aminopropyl)amino]pentanoate  (cytosol)

11. carboxyspermidine carboxy-lyase (spermidine-forming), EC 4.1.1.-, 4.1.1.96
   (2S)-2-amino-5-[(3-aminopropyl)amino]pentanoate + H+ → CO2 + Spermidine  (cytosol)

12. ATP:N-acetyl-L-glutamate 5-phosphotransferase, EC 2.7.2.8
   ATP + N-Acetyl-L-glutamate ⇌ n-acetylglutamyl-phosphate + ADP  (cytosol)
   Genes: CDD60622.1

13. N-acetyl-L-glutamate-5-semialdehyde:NADP+ 5-oxidoreductase (phosphrylating), EC 1.2.1.38
   NADPH + H+ + n-acetylglutamyl-phosphate → 2-Acetamido-5-oxopentanoate + NADP + Phosphate  (cytosol)
   Genes: CDD60620.1

14. Acetyl-CoA:L-glutamate N-acetyltransferase, EC 2.3.1.1
   Acetyl-CoA + L-Glutamate → N-Acetyl-L-glutamate + CoA + H+  (cytosol)
   Genes: CDD60621.1

15. 4-Aminobutyraldehyde:NAD+ oxidoreductase, EC 1.2.1.3
   4-Aminobutanal + H2O + NADP → NADPH + 2 H+ + GABA  (cytosol)
   Genes: CDD60458.1

16. 4-aminobutanal:NAD+ 1-oxidoreductase, EC 1.2.1.-, 1.2.1.19, 1.2.1.3
   H2O + NAD + 4-Aminobutanal → NADH + 2 H+ + GABA  (cytosol)
   Genes: CDD60458.1